Unassigned in Staphylococcus aureus M0943
Subsystem of AGORA2 Staphylococcus aureus M0943, a genome-scale metabolic model of Staphylococcus aureus M0943, version 2.01. It holds 5 reactions and 4 genes.

1. Propanoate:CoA ligase (AMP-forming) irreversible (r0318i)
   ATP + proton + Propionate => Propinol adenylate + Diphosphate  (cytosol)
   Genes: U3Q_RS12005

2. Propinol Adenylate:Coa Ligase (AMP-Forming) Ec:6.2.1.17 Ec:6.2.1.1 (r0220)
   Propinol adenylate + Coenzyme A <=> AMP + proton + Propanoyl-CoA  (cytosol)
   Genes: U3Q_RS12005

3. ATP:(R)-Glycerate 3-Phosphotransferase Ec:2.7.1.31 (r0339)
   ATP + D-glycerate => 3-Phospho-D-glycerate + ADP + proton  (cytosol)
   Genes: U3Q_RS07385 or U3Q_RS15815

4. Isocitrate:NADP+ Oxidoreductase (Decarboxylating) Ec:1.1.1.42 (r0422)
   Isocitrate + Nicotinamide adenine dinucleotide phosphate <=> oxalatosuccinate(3-) + proton + Nicotinamide adenine dinucleotide phosphate - reduced  (cytosol)
   Genes: U3Q_RS11815

5. Oxalosuccinate:NADP+ Oxidoreductase (Decarboxylating) Ec:1.1.1.42 (r0082)
   oxalatosuccinate(3-) + proton => 2-Oxoglutarate + Carbon dioxide  (cytosol)
   Genes: U3Q_RS11815

Genes: U3Q_RS11815, U3Q_RS12005, U3Q_RS07385, U3Q_RS15815